Glycerophospholipid metabolism in Shewanella amazonensis SB2B
Subsystem of KBase model GCF_000015245.1, a genome-scale metabolic model of Shewanella amazonensis SB2B. It holds 104 reactions and 19 genes.
The model file names no subsystems; reactions are grouped by the subsystem or pathway that their identifiers have in BiGG, VMH, KEGG or MetaCyc, so a group may be only a fragment of its pathway.

reaction | equation | compartment | EC | gene rule | PMID
rxn08807_c0: Lysophospholipase L1 (2-acylglycerophosphoethanolamine, n-C16:1) (periplasm) | H2O + 1-Acyl-sn-glycero-3-phosphoethanolamine hexadec-9-enoyl <=> H+ + Glycerophosphoethanolamine + hexadecenoate | cytosol | 3.1.1.5 | SAMA_RS00420 | -
rxn08838_c0: Lysophospholipase L2 (2-acylglycerophosphoethanolamine, n-C12:0) | H2O + 2-Acyl-sn-glycero-3-phosphoethanolamine dodecanoyl <=> H+ + Glycerophosphoethanolamine + ddca | cytosol | 3.1.1.5 | SAMA_RS00420 | -
rxn08809_c0: Lysophospholipase L1 (2-acylglycerophosphoethanolamine, n-C18:1) (periplasm) | H2O + L-2-Lysophosphatidylethanolamine <=> H+ + Glycerophosphoethanolamine + octadecenoate | cytosol | 3.1.1.5 | SAMA_RS00420 | -
rxn08841_c0: Lysophospholipase L2 (2-acylglycerophosphoethanolamine, n-C16:0) | H2O + 2-Acyl-sn-glycero-3-phosphoethanolamine (n-C16:0) <=> H+ + Palmitate + Glycerophosphoethanolamine | cytosol | 3.1.1.5 | SAMA_RS00420 | -
rxn08799_c0: Lysophospholipase L1 (2-acylglycerophosphotidate, n-C16:0) (periplasm) | H2O + 1-hexadecanoyl-sn-glycerol 3-phosphate <=> 2 H+ + Glycerol-3-phosphate + Palmitate | cytosol | 3.1.1.5 | SAMA_RS00420 | -
rxn08817_c0: Lysophospholipase L2 (2-acylglycerophosphotidate, n-C12:0) | H2O + 2-dodecanoyl-sn-glycerol 3-phosphate <=> 2 H+ + Glycerol-3-phosphate + ddca | cytosol | 3.1.1.5 | SAMA_RS00420 | -
rxn08796_c0: Lysophospholipase L1 (2-acylglycerophosphotidate, n-C12:0) (periplasm) | H2O + 1-dodecanoyl-sn-glycerol 3-phosphate <=> H+ + Glycerol-3-phosphate + ddca | cytosol | 3.1.1.5 | SAMA_RS00420 | -
rxn08823_c0: Lysophospholipase L2 (2-acylglycerophosphotidate, n-C18:1) | H2O + 2-octadec-11-enoyl-sn-glycerol 3-phosphate <=> 2 H+ + Glycerol-3-phosphate + octadecenoate | cytosol | 3.1.1.5 | SAMA_RS00420 | -
rxn08802_c0: Lysophospholipase L1 (2-acylglycerophosphotidate, n-C18:1) (periplasm) | H2O + 1-octadec-11-enoyl-sn-glycerol 3-phosphate <=> 2 H+ + Glycerol-3-phosphate + octadecenoate | cytosol | 3.1.1.5 | SAMA_RS00420 | -
rxn00612_c0: sn-Glycerol-3-phosphate:NADP+ 2-oxidoreductase | NADP + Glycerol-3-phosphate <=> NADPH + H+ + Glycerone-phosphate | cytosol | 1.1.1.94 | SAMA_RS00320 | -
rxn00611_c0: sn-Glycerol-3-phosphate:NAD+ 2-oxidoreductase | NAD + Glycerol-3-phosphate <=> NADH + H+ + Glycerone-phosphate | cytosol | 1.1.1.8, 1.1.1.94 | SAMA_RS00320 | -
rxn00616_c0: sn-Glycerol-3-phosphate:(acceptor) 2-oxidoreductase | FAD + H+ + Glycerol-3-phosphate <=> Glycerone-phosphate + FADH2 | cytosol | 1.1.5.3, 1.1.99.5 | SAMA_RS03340 | -
rxn08551_c0: glycerol-3-phosphate acyltransferase (C18:0) | H+ + Glycerol-3-phosphate + Octadecanoyl-ACP => ACP + 1-octadecanoyl-sn-glycerol 3-phosphate | cytosol | 2.3.1.15 | SAMA_RS18100 or (SAMA_RS04340 and SAMA_RS10355) | -
rxn08801_c0: Lysophospholipase L1 (2-acylglycerophosphotidate, n-C18:0) (periplasm) | H2O + 1-octadecanoyl-sn-glycerol 3-phosphate <=> H+ + Glycerol-3-phosphate + ocdca | cytosol | 3.1.1.5 | SAMA_RS00420 | -
rxn09111_c0: Phosphatidylglycerol synthase (n-C16:0) | Glycerol-3-phosphate + CDP-1,2-dihexadecanoylglycerol <=> CMP + Phosphatidylglycerophosphate dihexadecanoyl | cytosol | 2.7.8.5 | SAMA_RS08395 | -
rxn09104_c0: phosphatidylglycerol phosphate phosphatase (n-C16:0) | H2O + Phosphatidylglycerophosphate dihexadecanoyl => Phosphate + H+ + Phosphatidylglycerol dihexadecanoyl | cytosol | 3.1.3.27 | SAMA_RS05330 or SAMA_RS17065 | -
rxn09114_c0: Phosphatidylglycerol synthase (n-C18:1) | Glycerol-3-phosphate + CDP-1,2-dioctadec-11-enoylglycerol <=> CMP + Phosphatidylglycerophosphate dioctadec-11-enoyl | cytosol | 2.7.8.5 | SAMA_RS08395 | -
rxn09107_c0: phosphatidylglycerol phosphate phosphatase (n-C18:1) | H2O + Phosphatidylglycerophosphate dioctadec-11-enoyl => Phosphate + H+ + Phosphatidylglycerol dioctadec-11-enoyl | cytosol | 3.1.3.27 | SAMA_RS05330 or SAMA_RS17065 | -
rxn08822_c0: Lysophospholipase L2 (2-acylglycerophosphotidate, n-C18:0) | H2O + 2-octadecanoyl-sn-glycerol 3-phosphate <=> 2 H+ + Glycerol-3-phosphate + ocdca | cytosol | 3.1.1.5 | SAMA_RS00420 | -
rxn08821_c0: Lysophospholipase L2 (2-acylglycerophosphotidate, n-C16:1) | H2O + 2-hexadec-9-enoyl-sn-glycerol 3-phosphate <=> 2 H+ + Glycerol-3-phosphate + hexadecenoate | cytosol | 3.1.1.5 | SAMA_RS00420 | -
rxn08546_c0: glycerol-3-phosphate acyltransferase (C12:0) | Glycerol-3-phosphate + Dodecanoyl-ACP => ACP + 1-dodecanoyl-sn-glycerol 3-phosphate | cytosol | 2.3.1.15 | SAMA_RS18100 or (SAMA_RS04340 and SAMA_RS10355) | -
rxn08083_c0: 1-tetradecanoyl-sn-glycerol 3-phosphate O-acyltransferase (n-C12:0) | H+ + Dodecanoyl-ACP + 1-dodecanoyl-sn-glycerol 3-phosphate => ACP + 1,2-didodecanoyl-sn-glycerol 3-phosphate | cytosol | 2.3.1.51 | SAMA_RS16370 and SAMA_RS17145 and SAMA_RS00945 | -
rxn08306_c0: CDP-diacylglycerol synthetase (n-C12:0) | CTP + 1,2-didodecanoyl-sn-glycerol 3-phosphate <=> PPi + H+ + CDP-1,2-didodecanoylglycerol | cytosol | 2.7.7.41 | SAMA_RS05995 | -
rxn09205_c0: Phosphatidylserine syntase (n-C12:0) | L-Serine + CDP-1,2-didodecanoylglycerol => CMP + 2 H+ + phosphatidylserine didodecanoyl | cytosol | 2.7.8.8 | SAMA_RS09105 and SAMA_RS13610 | -
rxn09197_c0: Phosphatidylserine decarboxylase (n-C12:0) | 2 H+ + phosphatidylserine didodecanoyl <=> CO2 + phosphatidylethanolamine didodecanoyl | cytosol | 4.1.1.65 | SAMA_RS15845 | -
rxn09108_c0: Phosphatidylglycerol synthase (n-C12:0) | Glycerol-3-phosphate + CDP-1,2-didodecanoylglycerol <=> CMP + Phosphatidylglycerophosphate didodecanoyl | cytosol | 2.7.8.5 | SAMA_RS08395 | -
rxn09101_c0: phosphatidylglycerol phosphate phosphatase (n-C14:0) | H2O + Phosphatidylglycerophosphate didodecanoyl => Phosphate + H+ + Phosphatidylglycerol didodecanoyl | cytosol | 3.1.3.27 | SAMA_RS05330 or SAMA_RS17065 | -
rxn08294_c0: diacylglycerol kinase (n-C12:0) | ATP + 1,2-Diacyl-sn-glycerol didodecanoyl <=> ADP + 1,2-didodecanoyl-sn-glycerol 3-phosphate | cytosol | 2.7.1.107 | SAMA_RS10420 | -
rxn09113_c0: Phosphatidylglycerol synthase (n-C18:0) | Glycerol-3-phosphate + CDP-1,2-dioctadecanoylglycerol <=> CMP + Phosphatidylglycerophosphate dioctadecanoyl | cytosol | 2.7.8.5 | SAMA_RS08395 | -
rxn09106_c0: phosphatidylglycerol phosphate phosphatase (n-C18:0) | H2O + Phosphatidylglycerophosphate dioctadecanoyl => Phosphate + H+ + Phosphatidylglycerol dioctadecanoyl | cytosol | 3.1.3.27 | SAMA_RS05330 or SAMA_RS17065 | -
rxn08820_c0: Lysophospholipase L2 (2-acylglycerophosphotidate, n-C16:0) | H2O + 2-hexadecanoyl-sn-glycerol 3-phosphate <=> 2 H+ + Glycerol-3-phosphate + Palmitate | cytosol | 3.1.1.5 | SAMA_RS00420 | -
rxn08547_c0: glycerol-3-phosphate acyltransferase (C14:0) | Glycerol-3-phosphate + Myristoyl-ACP => ACP + 1-tetradecanoyl-sn-glycerol 3-phosphate | cytosol | 2.3.1.15 | SAMA_RS18100 or (SAMA_RS04340 and SAMA_RS10355) | -
rxn08084_c0: 1-tetradecanoyl-sn-glycerol 3-phosphate O-acyltransferase (n-C14:0) | H+ + Myristoyl-ACP + 1-tetradecanoyl-sn-glycerol 3-phosphate => ACP + 1,2-ditetradecanoyl-sn-glycerol 3-phosphate | cytosol | 2.3.1.51 | SAMA_RS16370 and SAMA_RS17145 and SAMA_RS00945 | -
rxn08307_c0: CDP-diacylglycerol synthetase (n-C14:0) | CTP + 1,2-ditetradecanoyl-sn-glycerol 3-phosphate <=> PPi + H+ + CDP-1,2-ditetradecanoylglycerol | cytosol | 2.7.7.41 | SAMA_RS05995 | -
rxn09206_c0: Phosphatidylserine syntase (n-C14:0) | L-Serine + CDP-1,2-ditetradecanoylglycerol => CMP + 2 H+ + phosphatidylserine ditetradecanoyl | cytosol | 2.7.8.8 | SAMA_RS13610 and SAMA_RS09105 | -
rxn09198_c0: Phosphatidylserine decarboxylase (n-C14:0) | 2 H+ + phosphatidylserine ditetradecanoyl <=> CO2 + phosphatidylethanolamine ditetradecanoyl | cytosol | 4.1.1.65 | SAMA_RS15845 | -
rxn09109_c0: Phosphatidylglycerol synthase (n-C14:0) | Glycerol-3-phosphate + CDP-1,2-ditetradecanoylglycerol <=> CMP + Phosphatidylglycerophosphate ditetradecanoyl | cytosol | 2.7.8.5 | SAMA_RS08395 | -
rxn09102_c0: phosphatidylglycerol phosphate phosphatase (n-C14:0) | H2O + Phosphatidylglycerophosphate ditetradecanoyl => Phosphate + H+ + Phosphatidylglycerol ditetradecanoyl | cytosol | 3.1.3.27 | SAMA_RS05330 or SAMA_RS17065 | -
rxn08295_c0: diacylglycerol kinase (n-C14:0) | ATP + 1,2-Diacyl-sn-glycerol ditetradecanoyl <=> ADP + 1,2-ditetradecanoyl-sn-glycerol 3-phosphate | cytosol | 2.7.1.107 | SAMA_RS10420 | -
rxn08797_c0: Lysophospholipase L1 (2-acylglycerophosphotidate, n-C14:0) (periplasm) | H2O + 1-tetradecanoyl-sn-glycerol 3-phosphate <=> H+ + Glycerol-3-phosphate + Myristic acid | cytosol | 3.1.1.5 | SAMA_RS00420 | -
rxn08552_c0: glycerol-3-phosphate acyltransferase (C18:1) | 2 H+ + Glycerol-3-phosphate + Octadecenoyl-ACP => ACP + 1-octadec-11-enoyl-sn-glycerol 3-phosphate | cytosol | 2.3.1.15 | SAMA_RS18100 or (SAMA_RS04340 and SAMA_RS10355) | -
rxn08089_c0: 1-octadec-7-enoyl-sn-glycerol 3-phosphate O-acyltransferase (n-C18:1) | H+ + Octadecenoyl-ACP + 1-octadec-11-enoyl-sn-glycerol 3-phosphate => ACP + 1,2-dioctadec-11-enoyl-sn-glycerol 3-phosphate | cytosol | 2.3.1.51 | SAMA_RS16370 and SAMA_RS17145 and SAMA_RS00945 | -
rxn08300_c0: diacylglycerol kinase (n-C18:1) | ATP + 1,2-Diacyl-sn-glycerol dioctadec-11-enoyl <=> ADP + 1,2-dioctadec-11-enoyl-sn-glycerol 3-phosphate | cytosol | 2.7.1.107 | SAMA_RS10420 | -
rxn08312_c0: CDP-diacylglycerol synthetase (n-C18:1) | CTP + 1,2-dioctadec-11-enoyl-sn-glycerol 3-phosphate <=> PPi + H+ + CDP-1,2-dioctadec-11-enoylglycerol | cytosol | 2.7.7.41 | SAMA_RS05995 | -
rxn09211_c0: Phosphatidylserine syntase (n-C18:1) | L-Serine + CDP-1,2-dioctadec-11-enoylglycerol => CMP + 2 H+ + phosphatidylserine dioctadec-11-enoyl | cytosol | 2.7.8.8 | SAMA_RS09105 and SAMA_RS13610 | -
rxn09203_c0: Phosphatidylserine decarboxylase (n-C18:1) | 2 H+ + phosphatidylserine dioctadec-11-enoyl <=> CO2 + phosphatidylethanolamine dioctadec-11-enoyl | cytosol | 4.1.1.65 | SAMA_RS15845 | -
rxn09110_c0: Phosphatidylglycerol synthase (n-C14:1) | Glycerol-3-phosphate + CDP-1,2-ditetradec-7-enoylglycerol <=> CMP + Phosphatidylglycerophosphate ditetradec-7-enoyl | cytosol | 2.7.8.5 | SAMA_RS08395 | -
rxn09103_c0: phosphatidylglycerol phosphate phosphatase (n-C14:1) | H2O + Phosphatidylglycerophosphate ditetradec-7-enoyl => Phosphate + H+ + Phosphatidylglycerol ditetradec-7-enoyl | cytosol | 3.1.3.27 | SAMA_RS05330 or SAMA_RS17065 | -
rxn08818_c0: Lysophospholipase L2 (2-acylglycerophosphotidate, n-C14:0) | H2O + 2-tetradecanoyl-sn-glycerol 3-phosphate <=> 2 H+ + Glycerol-3-phosphate + Myristic acid | cytosol | 3.1.1.5 | SAMA_RS00420 | -
rxn08548_c0: glycerol-3-phosphate acyltransferase (C14:1) | 2 H+ + Glycerol-3-phosphate + Tetradecenoyl-ACP => ACP + 1-tetradec-7-enoyl-sn-glycerol 3-phosphate | cytosol | 2.3.1.15 | SAMA_RS18100 or (SAMA_RS04340 and SAMA_RS10355) | -
rxn08798_c0: Lysophospholipase L1 (2-acylglycerophosphotidate, n-C14:1) (periplasm) | H2O + 1-tetradec-7-enoyl-sn-glycerol 3-phosphate => 2 H+ + Glycerol-3-phosphate + tetradecenoate | cytosol | 3.1.1.5 | SAMA_RS00420 | -
rxn08550_c0: glycerol-3-phosphate acyltransferase (C16:1) | 2 H+ + Glycerol-3-phosphate + Hexadecenoyl-ACP => ACP + 1-hexadec-9-enoyl-sn-glycerol 3-phosphate | cytosol | 2.3.1.15 | SAMA_RS18100 or (SAMA_RS04340 and SAMA_RS10355) | -
rxn08087_c0: 1-hexadec-7-enoyl-sn-glycerol 3-phosphate O-acyltransferase (n-C16:1) | H+ + Hexadecenoyl-ACP + 1-hexadec-9-enoyl-sn-glycerol 3-phosphate => ACP + 1,2-dihexadec-9-enoyl-sn-glycerol 3-phosphate | cytosol | 2.3.1.51 | SAMA_RS16370 and SAMA_RS17145 and SAMA_RS00945 | -
rxn08310_c0: CDP-diacylglycerol synthetase (n-C16:1) | CTP + 1,2-dihexadec-9-enoyl-sn-glycerol 3-phosphate <=> PPi + H+ + CDP-1,2-dihexadec-9-enoylglycerol | cytosol | 2.7.7.41 | SAMA_RS05995 | -
rxn09209_c0: Phosphatidylserine syntase (n-C16:1) | L-Serine + CDP-1,2-dihexadec-9-enoylglycerol => CMP + 2 H+ + phosphatidylserine dihexadec-9-enoyl | cytosol | 2.7.8.8 | SAMA_RS13610 and SAMA_RS09105 | -
rxn09201_c0: Phosphatidylserine decarboxylase (n-C16:1) | 2 H+ + phosphatidylserine dihexadec-9-enoyl <=> CO2 + phosphatidylethanolamine dihexadec-9enoyl | cytosol | 4.1.1.65 | SAMA_RS15845 | -
rxn09112_c0: Phosphatidylglycerol synthase (n-C16:1) | Glycerol-3-phosphate + CDP-1,2-dihexadec-9-enoylglycerol <=> CMP + Phosphatidylglycerophosphate dihexadec-9-enoyl | cytosol | 2.7.8.5 | SAMA_RS08395 | -
rxn09105_c0: phosphatidylglycerol phosphate phosphatase (n-C16:1) | H2O + Phosphatidylglycerophosphate dihexadec-9-enoyl => Phosphate + H+ + Phosphatidylglycerol dihexadec-9-enoyl | cytosol | 3.1.3.27 | SAMA_RS05330 or SAMA_RS17065 | -
rxn08298_c0: diacylglycerol kinase (n-C16:1) | ATP + 1,2-Diacyl-sn-glycerol dihexadec-9-enoyl <=> ADP + 1,2-dihexadec-9-enoyl-sn-glycerol 3-phosphate | cytosol | 2.7.1.107 | SAMA_RS10420 | -
rxn08800_c0: Lysophospholipase L1 (2-acylglycerophosphotidate, n-C16:1) (periplasm) | H2O + 1-hexadec-9-enoyl-sn-glycerol 3-phosphate <=> 2 H+ + Glycerol-3-phosphate + hexadecenoate | cytosol | 3.1.1.5 | SAMA_RS00420 | -
rxn08549_c0: glycerol-3-phosphate acyltransferase (C16:0) | 2 H+ + Glycerol-3-phosphate + Palmitoyl-ACP => ACP + 1-hexadecanoyl-sn-glycerol 3-phosphate | cytosol | 2.3.1.15 | SAMA_RS18100 or (SAMA_RS04340 and SAMA_RS10355) | -
rxn08086_c0: 1-hexadecanoyl-sn-glycerol 3-phosphate O-acyltransferase (n-C16:0) | H+ + Palmitoyl-ACP + 1-hexadecanoyl-sn-glycerol 3-phosphate => ACP + 1,2-dihexadecanoyl-sn-glycerol 3-phosphate | cytosol | 2.3.1.51 | SAMA_RS16370 and SAMA_RS17145 and SAMA_RS00945 | -
rxn08297_c0: diacylglycerol kinase (n-C16:0) | ATP + 1,2-Diacyl-sn-glycerol dihexadecanoyl <=> ADP + 1,2-dihexadecanoyl-sn-glycerol 3-phosphate | cytosol | 2.7.1.107 | SAMA_RS10420 | -
rxn08309_c0: CDP-diacylglycerol synthetase (n-C16:0) | CTP + 1,2-dihexadecanoyl-sn-glycerol 3-phosphate <=> PPi + H+ + CDP-1,2-dihexadecanoylglycerol | cytosol | 2.7.7.41 | SAMA_RS05995 | -
rxn09208_c0: Phosphatidylserine syntase (n-C16:0) | L-Serine + CDP-1,2-dihexadecanoylglycerol => CMP + 2 H+ + phosphatidylserine dihexadecanoyl | cytosol | 2.7.8.8 | SAMA_RS09105 and SAMA_RS13610 | -
rxn09200_c0: Phosphatidylserine decarboxylase (n-C16:0) | 2 H+ + phosphatidylserine dihexadecanoyl <=> CO2 + phosphatidylethanolamine dihexadecanoyl | cytosol | 4.1.1.65 | SAMA_RS15845 | -
rxn08814_c0: Lysophospholipase L1 (2-acylglycerophosphoglycerol, n-C16:1) (periplasm) | H2O + 1-Acyl-sn-glycero-3-phosphoglycerol hexadec-9-enoyl <=> H+ + Glycerophosphoglycerol + hexadecenoate | cytosol | 3.1.1.5 | SAMA_RS00420 | -
rxn08669_c0: Glycerophosphodiester phosphodiesterase (Glycerophosphoglycerol) | H2O + Glycerophosphoglycerol => H+ + Glycerol-3-phosphate + Glycerol | cytosol | 3.1.4.46 | SAMA_RS15240 and SAMA_RS15860 | -
rxn08845_c0: Lysophospholipase L2 (2-acylglycerophosphoglycerol, n-C12:0) | H2O + 2-Acyl-sn-glycero-3-phosphoglycerol dodecanoyl <=> H+ + ddca + Glycerophosphoglycerol | cytosol | 3.1.1.5 | SAMA_RS00420 | -
rxn08803_c0: Lysophospholipase L1 (2-acylglycerophosphoethanolamine, n-C12:0) (periplasm) | H2O + 1-Acyl-sn-glycero-3-phosphoethanolamine dodecanoyl <=> H+ + Glycerophosphoethanolamine + ddca | cytosol | 3.1.1.5 | SAMA_RS00420 | -
rxn08844_c0: Lysophospholipase L2 (2-acylglycerophosphoethanolamine, n-C18:1) | H2O + 2-Acyl-sn-glycero-3-phosphoethanolamine octadec-11-enoyl <=> H+ + Glycerophosphoethanolamine + octadecenoate | cytosol | 3.1.1.5 | SAMA_RS00420 | -
rxn08839_c0: Lysophospholipase L2 (2-acylglycerophosphoethanolamine, n-C14:0) | H2O + 2-Acyl-sn-glycero-3-phosphoethanolamine tetradecanoyl <=> H+ + Glycerophosphoethanolamine + Myristic acid | cytosol | 3.1.1.5 | SAMA_RS00420 | -
rxn08843_c0: Lysophospholipase L2 (2-acylglycerophosphoethanolamine, n-C18:0) | H2O + 2-Acyl-sn-glycero-3-phosphoethanolamine (n-C18:0) <=> H+ + Glycerophosphoethanolamine + ocdca | cytosol | 3.1.1.5 | SAMA_RS00420 | -
rxn08804_c0: Lysophospholipase L1 (2-acylglycerophosphoethanolamine, n-C14:0) (periplasm) | H2O + 1-Acyl-sn-glycero-3-phosphoethanolamine tetradecanoyl <=> H+ + Glycerophosphoethanolamine + Myristic acid | cytosol | 3.1.1.5 | SAMA_RS00420 | -
rxn01073_c0: sn-Glycero-3-phosphoethanolamine glycerophosphohydrolase | H2O + Glycerophosphoethanolamine => H+ + Glycerol-3-phosphate + Aminoethanol | cytosol | 3.1.4.2, 3.1.4.46 | SAMA_RS15240 and SAMA_RS15860 | -
rxn08806_c0: Lysophospholipase L1 (2-acylglycerophosphoethanolamine, n-C16:0) (periplasm) | H2O + 1-Acyl-sn-glycero-3-phosphoethanolamine hexadecanoyl <=> H+ + Palmitate + Glycerophosphoethanolamine | cytosol | 3.1.1.5 | SAMA_RS00420 | -
rxn08813_c0: Lysophospholipase L1 (2-acylglycerophosphoglycerol, n-C16:0) (periplasm) | H2O + 1-Acyl-sn-glycero-3-phosphoglycerol hexadecanoyl <=> H+ + Palmitate + Glycerophosphoglycerol | cytosol | 3.1.1.5 | SAMA_RS00420 | -
rxn08848_c0: Lysophospholipase L2 (2-acylglycerophosphoglycerol, n-C16:0) | H2O + 2-Acyl-sn-glycero-3-phosphoglycerol hexadecanoyl <=> H+ + Palmitate + Glycerophosphoglycerol | cytosol | 3.1.1.5 | SAMA_RS00420 | -
rxn08815_c0: Lysophospholipase L1 (2-acylglycerophosphoglycerol, n-C18:0) (periplasm) | H2O + 1-Acyl-sn-glycero-3-phosphoglycerol octadecanoyl <=> H+ + ocdca + Glycerophosphoglycerol | cytosol | 3.1.1.5 | SAMA_RS00420 | -
rxn08850_c0: Lysophospholipase L2 (2-acylglycerophosphoglycerol, n-C18:0) | H2O + 2-Acyl-sn-glycero-3-phosphoglycerol octadecanoyl <=> H+ + ocdca + Glycerophosphoglycerol | cytosol | 3.1.1.5 | SAMA_RS00420 | -
rxn08812_c0: Lysophospholipase L1 (2-acylglycerophosphoglycerol, n-C14:1) (periplasm) | H2O + 1-Acyl-sn-glycero-3-phosphoglycerol tetradec-7-enoyl <=> H+ + Glycerophosphoglycerol + tetradecenoate | cytosol | 3.1.1.5 | SAMA_RS00420 | -
rxn08846_c0: Lysophospholipase L2 (2-acylglycerophosphoglycerol, n-C14:0) | H2O + 2-Acyl-sn-glycero-3-phosphoglycerol tetradecanoyl <=> H+ + Glycerophosphoglycerol + Myristic acid | cytosol | 3.1.1.5 | SAMA_RS00420 | -
rxn08851_c0: Lysophospholipase L2 (2-acylglycerophosphoglycerol, n-C18:1) | H2O + 2-Acyl-sn-glycero-3-phosphoglycerol octadec-11-enoyl <=> H+ + Glycerophosphoglycerol + octadecenoate | cytosol | 3.1.1.5 | SAMA_RS00420 | -
rxn08810_c0: Lysophospholipase L1 (2-acylglycerophosphoglycerol, n-C12:0) (periplasm) | H2O + 1-Acyl-sn-glycero-3-phosphoglycerol dodecanoyl <=> H+ + ddca + Glycerophosphoglycerol | cytosol | 3.1.1.5 | SAMA_RS00420 | -
rxn08811_c0: Lysophospholipase L1 (2-acylglycerophosphoglycerol, n-C14:0) (periplasm) | H2O + 1-Acyl-sn-glycero-3-phosphoglycerol tetradecanoyl <=> H+ + Glycerophosphoglycerol + Myristic acid | cytosol | 3.1.1.5 | SAMA_RS00420 | -
rxn08816_c0: Lysophospholipase L1 (2-acylglycerophosphoglycerol, n-C18:1) (periplasm) | H2O + 1-Acyl-sn-glycero-3-phosphoglycerol octadec-11-enoyl <=> H+ + Glycerophosphoglycerol + octadecenoate | cytosol | 3.1.1.5 | SAMA_RS00420 | -
rxn08849_c0: Lysophospholipase L2 (2-acylglycerophosphoglycerol, n-C16:1) | H2O + 2-Acyl-sn-glycero-3-phosphoglycerol hexadec-9-enoyl <=> H+ + Glycerophosphoglycerol + hexadecenoate | cytosol | 3.1.1.5 | SAMA_RS00420 | -
rxn08842_c0: Lysophospholipase L2 (2-acylglycerophosphoethanolamine, n-C16:1) | H2O + 2-Acyl-sn-glycero-3-phosphoethanolamine hexadec-9-enoyl <=> H+ + Glycerophosphoethanolamine + hexadecenoate | cytosol | 3.1.1.5 | SAMA_RS00420 | -
rxn08805_c0: Lysophospholipase L1 (2-acylglycerophosphoethanolamine, n-C14:1) (periplasm) | H2O + 1-Acyl-sn-glycero-3-phosphoethanolamine tetradec-7-enoyl <=> H+ + Glycerophosphoethanolamine + tetradecenoate | cytosol | 3.1.1.5 | SAMA_RS00420 | -
rxn08085_c0: 1-tetradec-7-enoyl-sn-glycerol 3-phosphate O-acyltransferase (n-C14:1) | H+ + Tetradecenoyl-ACP + 1-tetradec-7-enoyl-sn-glycerol 3-phosphate => ACP + 1,2-ditetradec-7-enoyl-sn-glycerol 3-phosphate | cytosol | 2.3.1.51 | SAMA_RS16370 and SAMA_RS17145 and SAMA_RS00945 | -
rxn08296_c0: diacylglycerol kinase (n-C14:1) | ATP + 1,2-Diacyl-sn-glycerol ditetradec-7-enoyl <=> ADP + 1,2-ditetradec-7-enoyl-sn-glycerol 3-phosphate | cytosol | 2.7.1.107 | SAMA_RS10420 | -
rxn08308_c0: CDP-diacylglycerol synthetase (n-C14:1) | CTP + 1,2-ditetradec-7-enoyl-sn-glycerol 3-phosphate <=> PPi + H+ + CDP-1,2-ditetradec-7-enoylglycerol | cytosol | 2.7.7.41 | SAMA_RS05995 | -
rxn09207_c0: Phosphatidylserine syntase (n-C14:1) | L-Serine + CDP-1,2-ditetradec-7-enoylglycerol => CMP + 2 H+ + phosphatidylserine ditetradec-7-enoyl | cytosol | 2.7.8.8 | SAMA_RS09105 and SAMA_RS13610 | -
rxn09199_c0: Phosphatidylserine decarboxylase (n-C14:1) | 2 H+ + phosphatidylserine ditetradec-7-enoyl <=> CO2 + phosphatidylethanolamine ditetradec-7-enoyl | cytosol | 4.1.1.65 | SAMA_RS15845 | -
rxn08088_c0: 1-octadecanoyl-sn-glycerol 3-phosphate O-acyltransferase (n-C18:0) | 2 H+ + Octadecanoyl-ACP + 1-octadecanoyl-sn-glycerol 3-phosphate => ACP + 1,2-dioctadecanoyl-sn-glycerol 3-phosphate | cytosol | 2.3.1.51 | SAMA_RS16370 and SAMA_RS17145 and SAMA_RS00945 | -
rxn08311_c0: CDP-diacylglycerol synthetase (n-C18:0) | CTP + 1,2-dioctadecanoyl-sn-glycerol 3-phosphate <=> PPi + H+ + CDP-1,2-dioctadecanoylglycerol | cytosol | 2.7.7.41 | SAMA_RS05995 | -
rxn09210_c0: Phosphatidylserine syntase (n-C18:0) | L-Serine + CDP-1,2-dioctadecanoylglycerol => CMP + 2 H+ + phosphatidylserine dioctadecanoyl | cytosol | 2.7.8.8 | SAMA_RS13610 and SAMA_RS09105 | -
rxn09202_c0: Phosphatidylserine decarboxylase (n-C18:0) | 2 H+ + phosphatidylserine dioctadecanoyl <=> CO2 + phosphatidylethanolamine dioctadecanoyl | cytosol | 4.1.1.65 | SAMA_RS15845 | -
rxn08299_c0: diacylglycerol kinase (n-C18:0) | ATP + 1,2-Diacyl-sn-glycerol dioctadecanoyl <=> ADP + 1,2-dioctadecanoyl-sn-glycerol 3-phosphate | cytosol | 2.7.1.107 | SAMA_RS10420 | -
rxn00758_c0: sn-Glycero-3-phosphocholine glycerophosphohydrolase | H2O + Glycerophosphocholine => H+ + Glycerol-3-phosphate + Choline | cytosol | 3.1.4.2, 3.1.4.46 | SAMA_RS15240 and SAMA_RS15860 | -
rxn08847_c0: Lysophospholipase L2 (2-acylglycerophosphoglycerol, n-C14:1) | H2O + 2-Acyl-sn-glycero-3-phosphoglycerol tetradec-7-enoyl => H+ + Glycerophosphoglycerol + tetradecenoate | cytosol | 3.1.1.5 | SAMA_RS00420 | -
rxn08840_c0: Lysophospholipase L2 (2-acylglycerophosphoethanolamine, n-C14:1) | H2O + 2-Acyl-sn-glycero-3-phosphoethanolamine tetradec-7-enoyl => H+ + Glycerophosphoethanolamine + tetradecenoate | cytosol | 3.1.1.5 | SAMA_RS00420 | -
rxn08808_c0: Lysophospholipase L1 (2-acylglycerophosphoethanolamine, n-C18:0) (periplasm) | H2O + H+ + L-2-Lysophosphatidylethanolamine => Glycerophosphoethanolamine + ocdca | cytosol | 3.1.1.5 | SAMA_RS00420 | -
rxn08819_c0: Lysophospholipase L2 (2-acylglycerophosphotidate, n-C14:1) | H2O + 2-tetradec-7-enoyl-sn-glycerol 3-phosphate => 2 H+ + Glycerol-3-phosphate + tetradecenoate | cytosol | 3.1.1.5 | SAMA_RS00420 | -